Terpenoid backbone biosynthesis in Rhizobium loti (strain MAFF303099)
Subsystem of Path2Models BMID000000141609, a genome-scale metabolic model of Rhizobium loti (strain MAFF303099). It holds 16 reactions and 26 genes.
The model assigns no subsystems; reactions are grouped by the KEGG pathway of their KEGG reaction, so a group may be only a fragment of its pathway. Arrows are two-way because the pipeline did not curate directions.

- CoA + acetoacetyl-CoA(4-) <=> 2 acetyl-CoA(4-) in the intracellular. Acetyl-CoA:acetyl-CoA C-acetyltransferase (EC 2.3.1.16, 2.3.1.9), encoded by mlr3847 or mlr5628 or mlr7614.
- H(+) + pyruvate + D-glyceraldehyde 3-phosphate <=> CO(2) + 1-deoxy-D-xylulose 5-phosphate(2-) in the intracellular. 1-Deoxy-D-xylulose-5-phosphate pyruvate-lyase (carboxylating) (EC 2.2.1.7), encoded by mlr7474 or MetaCyc_GJ9L_5935_MONOMER.
- H(+) + NADPH + 1-deoxy-D-xylulose 5-phosphate(2-) <=> 2-C-methyl-D-erythritol 4-phosphate(2-) + NADP(+) in the intracellular. 1-Deoxy-D-xylulose-5-phosphate isomeroreductase (EC 1.1.1.267), encoded by MetaCyc_GJ9L_2840_MONOMER.
- H(+) + diphosphate(3-) + 4-CDP-2-C-methyl-D-erythritol(2-) <=> H(+) + 2-C-methyl-D-erythritol 4-phosphate(2-) + CTP(3-) in the intracellular. CTP: 2-C-Methyl-D-erythritol 4-phosphate cytidylyltransferase (EC 2.7.7.60), encoded by mll0395 or MetaCyc_GJ9L_308_MONOMER.
- Dimethylallyl diphosphate + H2O + NADP(+) <=> H(+) + NADPH + 1-hydroxy-2-methyl-2-(E)-butenyl 4-diphosphate in the intracellular. dimethyallyl diphosphate:NADP+ oxidoreductase (EC 1.17.1.2), encoded by mlr7502 or MetaCyc_GJ9L_5955_MONOMER.
- H(+) + 2-C-methyl-D-erythritol 2,4-cyclic diphosphate(2-) + 2 reduced ferredoxin <=> 2 oxidized ferredoxin + H2O + 1-hydroxy-2-methyl-2-(E)-butenyl 4-diphosphate in the intracellular. (E)-4-hydroxy-3-methylbut-2-en-1-yl-diphosphate:oxidized ferredoxin oxidoreductase (hydrating) (EC 1.17.7.1), encoded by mll3792 or MetaCyc_GJ9L_2963_MONOMER.
- Dimethylallyl diphosphate + H2O + NAD(+) <=> H(+) + NADH(2-) + 1-hydroxy-2-methyl-2-(E)-butenyl 4-diphosphate in the intracellular. R08210 (EC 1.17.1.2), encoded by mlr7502.
- H2O + NADP(+) + Isopentenyl diphosphate <=> H(+) + NADPH + 1-hydroxy-2-methyl-2-(E)-butenyl 4-diphosphate in the intracellular. isopentenyl-diphosphate:NAD(P)+ oxidoreductase (EC 1.17.1.2), encoded by mlr7502 or MetaCyc_GJ9L_5955_MONOMER.
- H2O + NAD(+) + Isopentenyl diphosphate <=> H(+) + NADH(2-) + 1-hydroxy-2-methyl-2-(E)-butenyl 4-diphosphate in the intracellular. isopentenyl-diphosphate:NAD+ oxidoreductase (EC 1.17.1.2), encoded by mlr7502.
- H(+) + 4-CDP-2-C-methyl-D-erythritol 2-phosphate + ADP <=> 4-CDP-2-C-methyl-D-erythritol(2-) + ATP in the intracellular. ATP:4-(Cytidine 5'-diphospho)-2-C-methyl-D-erythritol 2-phosphotransferase (EC 2.7.1.148), encoded by mll7422 or MetaCyc_GJ9L_5892_MONOMER.
- 4-CDP-2-C-methyl-D-erythritol 2-phosphate <=> 2-C-methyl-D-erythritol 2,4-cyclic diphosphate(2-) + CMP in the intracellular. 2-Phospho-4-(cytidine 5'-diphospho)-2-C-methyl-D-erythritol CMP-lyase (cyclizing) (EC 4.6.1.12), encoded by mll0395 or MetaCyc_GJ9L_308_MONOMER.
- Dimethylallyl diphosphate <=> Isopentenyl diphosphate in the intracellular. Isopentenyl-diphosphate delta3-delta2-isomerase (EC 5.3.3.2), encoded by mlr6371 or MetaCyc_GJ9L_5043_MONOMER.
- Dimethylallyl diphosphate + Isopentenyl diphosphate <=> Geranyl diphosphate + diphosphate(3-) in the intracellular. GPPSYN-RXN (EC 2.5.1.1, 2.5.1.10, 2.5.1.29), encoded by mlr3784 or mlr6368 or MetaCyc_GJ9L_5040_MONOMER.
- Geranyl diphosphate + Isopentenyl diphosphate <=> diphosphate(3-) + Farnesyl diphosphate in the intracellular. Geranyl-diphosphate:isopentenyl-diphosphate geranyltrans-transferase (EC 2.5.1.1, 2.5.1.10, 2.5.1.29), encoded by mlr3784 or mlr6368 or MetaCyc_GJ9L_2956_MONOMER or MetaCyc_GJ9L_5040_MONOMER.
- Farnesyl diphosphate + 8 Isopentenyl diphosphate <=> 8 diphosphate(3-) + Undecaprenyl diphosphate in the intracellular. (2E,6E)-farnesyl-diphosphate:isopentenyl-diphosphate cistransferase (adding 8 isopentenyl units) (EC 2.5.1.31), encoded by mll0640 or MetaCyc_GJ9L_6842_MONOMER or MetaCyc_GJ9L_1549_MONOMER or MetaCyc_GJ9L_5350_MONOMER.
- Farnesyl diphosphate + 5 Isopentenyl diphosphate <=> 5 diphosphate(3-) + all-trans-Octaprenyl diphosphate in the intracellular. (2E,6E)-farnesyl-diphosphate:isopentenyl-diphosphate farnesyltranstransferase (adding 5 isopentenyl units) (EC 2.5.1.90), encoded by mlr7426 or MetaCyc_GJ9L_5896_MONOMER.